Valine, leucine and isoleucine biosynthesis - Alteromonas macleodii Black Sea 11
KEGG pathway amk00290
Organism: Alteromonas macleodii Black Sea 11 (Prokaryotes > Bacteria > other Gammaproteobacteria > Alteromonas)
Projected from a reference pathway through KEGG orthologs, so not all of it need apply to this organism.
Class: Metabolism > Amino acid metabolism

[Valine/isoleucine biosynthesis, pyruvate => valine / 2-oxobutanoate => isoleucine (module M00019, complete in this genome)]
(1) Pyruvate => (S)-2-Acetolactate. (S)-2-Acetolactate + CO2 <=> 2 Pyruvate (R00226, EC 2.2.1.6). Catalysed by acetolactate synthase I/II/III large subunit: AMBLS11_02260, AMBLS11_17250; acetolactate synthase I/III small subunit: AMBLS11_02265.
(2) (S)-2-Acetolactate <=> 3-Hydroxy-3-methyl-2-oxobutanoic acid (R05071, EC 1.1.1.86). Catalysed by ketol-acid reductoisomerase: AMBLS11_18690.
(3) 3-Hydroxy-3-methyl-2-oxobutanoic acid <=> (R)-2,3-Dihydroxy-3-methylbutanoate. (R)-2,3-Dihydroxy-3-methylbutanoate + NADP+ <=> 3-Hydroxy-3-methyl-2-oxobutanoic acid + NADPH + H+ (R04440, EC 1.1.1.86). Catalysed by ketol-acid reductoisomerase: AMBLS11_18690.
  Alternative to steps 2-3: (S)-2-Acetolactate => (R)-2,3-Dihydroxy-3-methylbutanoate. (R)-2,3-Dihydroxy-3-methylbutanoate + NADP+ <=> (S)-2-Acetolactate + NADPH + H+ (R04439, EC 1.1.1.86). Catalysed by ketol-acid reductoisomerase: AMBLS11_18690.
(4) (R)-2,3-Dihydroxy-3-methylbutanoate => 3-Methyl-2-oxobutanoic acid. (R)-2,3-Dihydroxy-3-methylbutanoate <=> 3-Methyl-2-oxobutanoic acid + H2O (R04441, EC 4.2.1.9). Catalysed by dihydroxy-acid dehydratase: AMBLS11_18670.
(5) 3-Methyl-2-oxobutanoic acid => L-Valine. L-Valine + 2-Oxoglutarate <=> 3-Methyl-2-oxobutanoic acid + L-Glutamate (R01214, EC 2.6.1.42). Catalysed by branched-chain amino acid aminotransferase: AMBLS11_01690.
(6) New starting compound: 2-Oxobutanoate => (S)-2-Aceto-2-hydroxybutanoate. Pyruvate + 2-Oxobutanoate <=> (S)-2-Aceto-2-hydroxybutanoate + CO2 (R08648, EC 2.2.1.6). Catalysed by acetolactate synthase I/II/III large subunit: AMBLS11_02260, AMBLS11_17250; acetolactate synthase I/III small subunit: AMBLS11_02265.
(7) (S)-2-Aceto-2-hydroxybutanoate <=> (R)-3-Hydroxy-3-methyl-2-oxopentanoate (R05069, EC 1.1.1.86). Catalysed by ketol-acid reductoisomerase: AMBLS11_18690.
(8) (R)-3-Hydroxy-3-methyl-2-oxopentanoate <=> (R)-2,3-Dihydroxy-3-methylpentanoate. (R)-2,3-Dihydroxy-3-methylpentanoate + NADP+ <=> (R)-3-Hydroxy-3-methyl-2-oxopentanoate + NADPH + H+ (R05068, EC 1.1.1.86). Catalysed by ketol-acid reductoisomerase: AMBLS11_18690.
(9) (R)-2,3-Dihydroxy-3-methylpentanoate => (S)-3-Methyl-2-oxopentanoic acid. (R)-2,3-Dihydroxy-3-methylpentanoate <=> (S)-3-Methyl-2-oxopentanoic acid + H2O (R05070, EC 4.2.1.9). Catalysed by dihydroxy-acid dehydratase: AMBLS11_18670.
(10) (S)-3-Methyl-2-oxopentanoic acid => L-Isoleucine. L-Isoleucine + 2-Oxoglutarate <=> (S)-3-Methyl-2-oxopentanoic acid + L-Glutamate (R02199, EC 2.6.1.42). Catalysed by branched-chain amino acid aminotransferase: AMBLS11_01690.

[Leucine biosynthesis, 2-oxoisovalerate => 2-oxoisocaproate (module M00432, complete in this genome)]
(1) 3-Methyl-2-oxobutanoic acid + Acetyl-CoA => alpha-Isopropylmalate. alpha-Isopropylmalate + CoA <=> Acetyl-CoA + 3-Methyl-2-oxobutanoic acid + H2O (R01213, EC 2.3.3.13). Catalysed by 2-isopropylmalate synthase: AMBLS11_04245.
(2) alpha-Isopropylmalate <=> (2R,3S)-3-Isopropylmalate. alpha-Isopropylmalate <=> 2-Isopropylmaleate + H2O (R03968, EC 4.2.1.33). Catalysed by 3-isopropylmalate/(R)-2-methylmalate dehydratase large subunit: AMBLS11_04235; 3-isopropylmalate/(R)-2-methylmalate dehydratase small subunit: leuD (AMBLS11_04230). Then: (2R,3S)-3-Isopropylmalate <=> 2-Isopropylmaleate + H2O (R04001, EC 4.2.1.33). Catalysed by 3-isopropylmalate/(R)-2-methylmalate dehydratase large subunit: AMBLS11_04235; 3-isopropylmalate/(R)-2-methylmalate dehydratase small subunit: leuD.
(3) (2R,3S)-3-Isopropylmalate => 4-Methyl-2-oxopentanoate. (2R,3S)-3-Isopropylmalate + NAD+ <=> (2S)-2-Isopropyl-3-oxosuccinate + NADH + H+ (R04426, EC 1.1.1.85). Catalysed by 3-isopropylmalate dehydrogenase: AMBLS11_04240. Then: 4-Methyl-2-oxopentanoate + CO2 <=> (2S)-2-Isopropyl-3-oxosuccinate (R01652). Non-enzymatic.

[Isoleucine biosynthesis, pyruvate => 2-oxobutanoate (module M00535, partly present)]
(1) Pyruvate => (R)-2-Methylmalate. Reaction R07399. No gene is listed for this step.
(2) (R)-2-Methylmalate => 2-Methylmaleate. (R)-2-Methylmalate <=> 2-Methylmaleate + H2O (R03896, EC 4.2.1.35). Catalysed by 3-isopropylmalate/(R)-2-methylmalate dehydratase large subunit: AMBLS11_04235; 3-isopropylmalate/(R)-2-methylmalate dehydratase small subunit: leuD.
(3) 2-Methylmaleate => D-erythro-3-Methylmalate. 2-Methylmaleate + H2O <=> D-erythro-3-Methylmalate (R03898, EC 4.2.1.35). Catalysed by 3-isopropylmalate/(R)-2-methylmalate dehydratase large subunit: AMBLS11_04235; 3-isopropylmalate/(R)-2-methylmalate dehydratase small subunit: leuD.
(4) D-erythro-3-Methylmalate => 2-Oxobutanoate. 2-Oxobutanoate + CO2 + NADH + H+ <=> D-erythro-3-Methylmalate + NAD+ (R00994, EC 1.1.1.85). Catalysed by 3-isopropylmalate dehydrogenase: AMBLS11_04240.

[Further reactions]
  L-Threonine => 2-Oxobutanoate. L-Threonine <=> 2-Oxobutanoate + Ammonia (R00996, EC 4.3.1.19). Catalysed by threonine dehydratase: AMBLS11_15795, AMBLS11_18665.
  3-Methyl-2-oxobutanoic acid <=> L-Valine. L-Valine + Pyruvate <=> 3-Methyl-2-oxobutanoic acid + L-Alanine (R01215, EC 2.6.1.66). Catalysed by alanine-synthesizing transaminase: AMBLS11_10550.
  3-Methyl-2-oxobutanoic acid => L-Valine. L-Valine + H2O + NAD+ <=> 3-Methyl-2-oxobutanoic acid + Ammonia + NADH + H+ (R01434, EC 1.4.1.9). Catalysed by leucine dehydrogenase: AMBLS11_05270.
  (S)-3-Methyl-2-oxopentanoic acid => L-Isoleucine. L-Isoleucine + NAD+ + H2O <=> (S)-3-Methyl-2-oxopentanoic acid + Ammonia + NADH + H+ (R02196, EC 1.4.1.9). Catalysed by leucine dehydrogenase: AMBLS11_05270.
  L-Leucine <=> 4-Methyl-2-oxopentanoate. L-Leucine + H2O + NAD+ <=> 4-Methyl-2-oxopentanoate + Ammonia + NADH + H+ (R01088, EC 1.4.1.9). Catalysed by leucine dehydrogenase: AMBLS11_05270.
  L-Leucine <=> 4-Methyl-2-oxopentanoate. L-Leucine + 2-Oxoglutarate <=> 4-Methyl-2-oxopentanoate + L-Glutamate (R01090, EC 2.6.1.42). Catalysed by branched-chain amino acid aminotransferase: AMBLS11_01690.

[Compounds on the reference map, across all species]
Pyruvate; Acetyl-CoA; 2-Oxobutanoate; L-Leucine; 3-Methyl-2-oxobutanoic acid; L-Valine; L-Threonine; 4-Methyl-2-oxopentanoate; L-Isoleucine; (S)-3-Methyl-2-oxopentanoic acid; 2-Methylmaleate; alpha-Isopropylmalate; (R)-2-Methylmalate; 2-Isopropylmaleate; 3-Hydroxy-3-methyl-2-oxobutanoic acid; (2S)-2-Isopropyl-3-oxosuccinate; (R)-2,3-Dihydroxy-3-methylbutanoate; (2R,3S)-3-Isopropylmalate; (S)-2-Aceto-2-hydroxybutanoate; (R)-2,3-Dihydroxy-3-methylpentanoate; (S)-2-Acetolactate; D-erythro-3-Methylmalate; (R)-3-Hydroxy-3-methyl-2-oxopentanoate

[Modules complete in this genome]
  Valine/isoleucine biosynthesis, pyruvate => valine / 2-oxobutanoate => isoleucine (M00019)
  Isoleucine biosynthesis, threonine => 2-oxobutanoate => isoleucine (M00570)
  Leucine biosynthesis, 2-oxoisovalerate => 2-oxoisocaproate (M00432)

[Related pathways]
  Glycine, serine and threonine metabolism; Valine, leucine and isoleucine degradation; Pyruvate metabolism
